2-Oxocarboxylic acid metabolism - Choristoneura fumiferana (eastern spruce budworm)
KEGG pathway cfum01210
Organism: Choristoneura fumiferana (eastern spruce budworm) (Eukaryotes > Animals > Insects > Lepidoptera)
Genes are placed on KEGG's reference pathway by orthology. The organism may not use every step.
Only part of this genome's gene assignments is listed here.
Class: Pathway map

[Citrate cycle, first carbon oxidation, oxaloacetate => 2-oxoglutarate (module M00010, complete in this genome)]
Step 1: Oxaloacetate + Acetyl-CoA => Citrate. Citrate + CoA <=> Acetyl-CoA + H2O + Oxaloacetate (R00351, EC 2.3.3.1). Catalysed by citrate synthase: kdn (141435719), 141435732.
Step 2: Citrate => Isocitrate. Reaction R01325 then R01900 or R01324.
Step 3: Isocitrate => 2-Oxoglutarate. Isocitrate + NADP+ <=> Oxalosuccinate + NADPH + H+ (R01899, EC 1.1.1.42). Catalysed by isocitrate dehydrogenase: Idh (141428249), 141428792. Then: Oxalosuccinate <=> 2-Oxoglutarate + CO2 (R00268, EC 1.1.1.42). Catalysed by isocitrate dehydrogenase: Idh, 141428792. Alternatively: Isocitrate + NADP+ <=> 2-Oxoglutarate + CO2 + NADPH + H+ (R00267, EC 1.1.1.42). Catalysed by isocitrate dehydrogenase: Idh, 141428792. Alternatively: Isocitrate + NAD+ <=> 2-Oxoglutarate + CO2 + NADH + H+ (R00709, EC 1.1.1.41). Catalysed by isocitrate dehydrogenase (NAD+): Idh3a (141440043), Idh3b (141442391), Idh3g (141443813).

[Further reactions]
3-Methyl-2-oxobutanoic acid <=> L-Valine. L-Valine + 2-Oxoglutarate <=> 3-Methyl-2-oxobutanoic acid + L-Glutamate (R01214, EC 2.6.1.42). Catalysed by branched-chain amino acid aminotransferase: Bcat (141442580).
(S)-3-Methyl-2-oxopentanoic acid <=> L-Isoleucine. L-Isoleucine + 2-Oxoglutarate <=> (S)-3-Methyl-2-oxopentanoic acid + L-Glutamate (R02199, EC 2.6.1.42). Catalysed by branched-chain amino acid aminotransferase: Bcat.
Links 2-Oxoglutarate + L-Phenylalanine and L-Glutamate + Phenylpyruvate. L-Phenylalanine + 2-Oxoglutarate <=> Phenylpyruvate + L-Glutamate (R00694, EC 2.6.1.1). Catalysed by aspartate aminotransferase, cytoplasmic: Got1 (141431116), 141445226; aspartate aminotransferase, mitochondrial: 141426119, Got2 (141426842).
Links 2-Oxoglutarate + L-Tyrosine and L-Glutamate + 3-(4-Hydroxyphenyl)pyruvate. L-Tyrosine + 2-Oxoglutarate <=> 3-(4-Hydroxyphenyl)pyruvate + L-Glutamate (R00734, EC 2.6.1.1). Catalysed by aspartate aminotransferase, cytoplasmic: Got1, 141445226; aspartate aminotransferase, mitochondrial: 141426119, Got2.
2-Oxoglutarate => Succinyl-CoA. 2-Oxoglutarate + CoA + NAD+ <=> Succinyl-CoA + CO2 + NADH + H+ (R08549, EC 1.2.1.105). Catalysed by 2-oxoglutarate dehydrogenase E1 component: 141428398, Nc73EF (141433153); dihydrolipoyl dehydrogenase: DLDH (141433415); 2-oxoglutarate dehydrogenase E2 component (dihydrolipoamide succinyltransferase): 141443026.
2-Oxoadipate => Glutaryl-CoA. 2-Oxoadipate + CoA + NAD+ <=> Glutaryl-CoA + CO2 + NADH + H+ (R01933, EC 1.2.1.-). Catalysed by dihydrolipoyl dehydrogenase: DLDH; 2-oxoglutarate dehydrogenase E2 component (dihydrolipoamide succinyltransferase): 141443026; 2-oxoadipate dehydrogenase E1 component: 141433947.
2-Oxoadipate <=> L-2-Aminoadipate. L-2-Aminoadipate + 2-Oxoglutarate <=> 2-Oxoadipate + L-Glutamate (R01939, EC 2.6.1.39). Catalysed by kynurenine/2-aminoadipate aminotransferase: 141440244.
Pyruvate => Acetyl-CoA. Pyruvate + CoA + NAD+ <=> Acetyl-CoA + CO2 + NADH + H+ (R00209, EC 1.2.1.104). Catalysed by pyruvate dehydrogenase E1 component subunit alpha: 141435659, 141435660; pyruvate dehydrogenase E1 component subunit beta: Pdhb (141434559); dihydrolipoyl dehydrogenase: DLDH; pyruvate dehydrogenase E2 component (dihydrolipoyllysine-residue acetyltransferase): muc (141440652).
3-Methyl-2-oxobutanoic acid => 2-Methylpropanoyl-CoA. 3-Methyl-2-oxobutanoic acid + CoA + NAD+ <=> 2-Methylpropanoyl-CoA + CO2 + NADH + H+ (R01210, EC 1.2.1.25). Catalysed by 2-oxoisovalerate dehydrogenase E1 component subunit alpha: BckdhA (141436060); 2-oxoisovalerate dehydrogenase E1 component subunit beta: BckdhB (141427640); dihydrolipoyl dehydrogenase: DLDH; 2-oxoisovalerate dehydrogenase E2 component (dihydrolipoyl transacylase): Dbct (141433300).
2-Oxobutanoate <=> (S)-2-Aminobutanoate. (S)-2-Aminobutanoate + 2-Oxoglutarate <=> 2-Oxobutanoate + L-Glutamate (R10991, EC 2.6.1.42). Catalysed by branched-chain amino acid aminotransferase: Bcat.
2-Oxobutanoate <=> (S)-2-Aminobutanoate. L-Alanine + 2-Oxobutanoate <=> Pyruvate + (S)-2-Aminobutanoate (R10992, EC 2.6.1.44). Catalysed by alanine-glyoxylate transaminase / (R)-3-amino-2-methylpropionate-pyruvate transaminase: 141430127.
(S)-3-Methyl-2-oxopentanoic acid => (S)-2-Methylbutanoyl-CoA. (S)-3-Methyl-2-oxopentanoic acid + CoA + NAD+ <=> (S)-2-Methylbutanoyl-CoA + CO2 + NADH + H+ (R03171, EC 1.2.1.25). Catalysed by 2-oxoisovalerate dehydrogenase E1 component subunit alpha: BckdhA; 2-oxoisovalerate dehydrogenase E1 component subunit beta: BckdhB; dihydrolipoyl dehydrogenase: DLDH; 2-oxoisovalerate dehydrogenase E2 component (dihydrolipoyl transacylase): Dbct.
Oxaloacetate <=> L-Aspartate. L-Aspartate + 2-Oxoglutarate <=> Oxaloacetate + L-Glutamate (R00355, EC 2.6.1.1). Catalysed by aspartate aminotransferase, cytoplasmic: Got1, 141445226; aspartate aminotransferase, mitochondrial: 141426119, Got2.
4-Methyl-2-oxopentanoate <=> L-Leucine. L-Leucine + 2-Oxoglutarate <=> 4-Methyl-2-oxopentanoate + L-Glutamate (R01090, EC 2.6.1.42). Catalysed by branched-chain amino acid aminotransferase: Bcat.
4-Methyl-2-oxopentanoate => 3-Methylbutanoyl-CoA. 4-Methyl-2-oxopentanoate + CoA + NAD+ <=> 3-Methylbutanoyl-CoA + CO2 + NADH + H+ (R01651, EC 1.2.1.25). Catalysed by 2-oxoisovalerate dehydrogenase E1 component subunit alpha: BckdhA; 2-oxoisovalerate dehydrogenase E1 component subunit beta: BckdhB; dihydrolipoyl dehydrogenase: DLDH; 2-oxoisovalerate dehydrogenase E2 component (dihydrolipoyl transacylase): Dbct.
L-Alanine <=> Pyruvate. L-Alanine + Glyoxylate <=> Pyruvate + Glycine (R00369, EC 2.6.1.44). Catalysed by alanine-glyoxylate transaminase / (R)-3-amino-2-methylpropionate-pyruvate transaminase: 141430127; alanine-glyoxylate transaminase / serine-glyoxylate transaminase / serine-pyruvate transaminase: Agxt (141437352).
Links 2-Oxo-5-methylthiopentanoic acid and Homomethionine. 2-Oxo-5-methylthiopentanoic acid + L-Amino acid <=> Homomethionine + 2-Oxo acid (R08622, EC 2.6.1.-). Catalysed by branched-chain amino acid aminotransferase: Bcat.
Links 2-Oxo-6-methylthiohexanoic acid and Dihomomethionine. 2-Oxo-6-methylthiohexanoic acid + L-Amino acid <=> Dihomomethionine + 2-Oxo acid (R08626, EC 2.6.1.-). Catalysed by branched-chain amino acid aminotransferase: Bcat.

[Modules complete in this genome]
Lysine degradation, lysine => saccharopine => acetoacetyl-CoA (M00032)
Citrate cycle, first carbon oxidation, oxaloacetate => 2-oxoglutarate (M00010)
Citrate cycle, second carbon oxidation, 2-oxoglutarate => oxaloacetate (M00011)
Pyruvate oxidation, pyruvate => acetyl-CoA (M00307)
